AGORA 1.03 Bifidobacterium longum NCC2705: Nucleotide salvage pathway
Organism: Bifidobacterium longum NCC2705
4 reactions and 3 genes.

1. Adenine Phosphoribosyltransferase (ADPT), EC 2.4.2.7, 2.4.2.8
   Adenine + 5-Phospho-alpha-D-ribose 1-diphosphate => AMP + Diphosphate  (cytosol)
   Genes: 206672.9.peg.428

2. Guanine Phosphoribosyltransferase (GUAPRT), EC 2.4.2.22, 2.4.2.7, 2.4.2.8
   Guanine + 5-Phospho-alpha-D-ribose 1-diphosphate => GMP + Diphosphate  (cytosol)
   Genes: 206672.9.peg.1736

3. Hypoxanthine Phosphoribosyltransferase (Hypoxanthine) (HXPRT), EC 2.4.2.8
   Hypoxanthine + 5-Phospho-alpha-D-ribose 1-diphosphate => IMP + Diphosphate  (cytosol)
   Genes: 206672.9.peg.1736

4. uracil phosphoribosyltransferase (UPPRT), EC 2.4.2.9
   5-Phospho-alpha-D-ribose 1-diphosphate + uracil => Diphosphate + UMP  (cytosol)
   Genes: 206672.9.peg.1539